One subsystem of iRhto1108C (ranaabarghout/kinGEMs), a genome-scale metabolic model of an organism or community that the file does not name: 3 reactions and 2 genes.
The model file names no subsystems; reactions are grouped by the subsystem or pathway that their identifiers have in BiGG, VMH, KEGG or MetaCyc, so a group may be only a fragment of its pathway.

reaction | equation | compartment | EC | gene rule | PMID
leukotriene A4 hydrolase | H2O + H+ + leukotriene A4 <-> (5S,6S)-di-HETE | cytoplasm | 3.3.2.6 | LAP2 [rt2643] | -
leukotriene A4 hydrolase | H2O + H+ + leukotriene A4 <-> (5S,6S)-di-HETE | nucleus | 3.3.2.6 | LAP2 [rt2643] | -
prostaglandin synthase | arachidonate + H+ + NADPH + 2 oxygen -> H2O + NADP(+) + prostaglandin H2 | peroxisome | 1.14.99.1 | rt5040 | -

Subsystem: EICOSANOID METABOLISM